AGORA2 Enterococcus faecium E1604: Reactions with no subsystem
Organism: Enterococcus faecium E1604
6 reactions and 6 genes.

1. ATP synthase (four protons for one ATP) (ATPS4), EC 3.6.3.14
   ADP [cytosol] + 4 H+ [extracellular space] + phosphate [cytosol] => ATP [cytosol] + H2O [cytosol] + 3 H+ [cytosol]
   Genes: OIG_RS14760 and unknown genes and OIG_RS14765 and OIG_RS14755 and OIG_RS14750 and unknown gene and OIG_RS14770 and unknown gene
   MetaNetX MNXR81785

2. frdo (FRDO), EC 1.18.1.2
   Reduced ferredoxin + NADP+ => Oxidized ferredoxin + H+ + NADPH  (cytosol)

3. NADH dehydrogenase (menaquinone-8 & 0 protons) (NADH10), EC 1.6.5.3
   H+ + Menaquinone 8 + NADH => Menaquinol 8 + NAD+  (cytosol)
   Genes: OIG_RS18765
   MetaNetX MNXR83428

4. NADH dehydrogenase (ubiquinone-8 ) (NADH5), EC 1.6.5.3
   H+ + NADH + Ubiquinone-8 => NAD+ + Ubiquinol-8  (cytosol)
   Genes: OIG_RS18765
   MetaNetX MNXR83430

5. NADH dehydrogenase (demethylmenaquinone-8 & 0 protons) (NADH9), EC 1.6.5.3
   2-Demethylmenaquinone 8 + H+ + NADH => 2-Demethylmenaquinol 8 + NAD+  (cytosol)
   Genes: OIG_RS18765
   MetaNetX MNXR26765

6. bio1
   0.0079397 10-Formyltetrahydrofolate + 0.0079397 2-Demethylmenaquinone 8 + 0.0079397 5-Methyltetrahydrofolate + 0.0079397 acyl carrier protein + 0.0018061 Peptidoglycan polymer (n subunits) + 0.0079397 Adenosylcobalamin + 0.0018061 Anteisoheptadecanoyllipoteichoic acid (n=24), linked, unsubstituted + 0.0018061 Anteisoheptadecanoyllipoteichoic acid (n=24), linked, N-acetyl-D-glucosamine + 0.0018061 Anteisoheptadecanoyllipoteichoic acid (n=24), linked, D-alanine substituted + 0.0018061 Anteisoheptadecanoyllipoteichoic acid (n=24), linked, glucose substituted + 0.26756 L-alanine + 0.0079397 S-Adenosyl-L-methionine + 0.1934 L-arginine + 0.14833 L-asparagine + 0.14833 L-aspartate + 41.2914 ATP + 0.0079397 calcium(2+) + 0.0079397 Chloride + 0.0085871 cardiolipin (tetraoctadecanoyl, n-C18:0) + 0.0085871 cardiolipin (14-methyl-hexadecanoyl, anteiso-C17) + 0.0085871 cardiolipin (15-methyl-hexadecanoyl, iso-C17) + 0.0079397 CoA + 0.0079397 Co2+ + 0.026124 CTP + 0.0079397 Cu2+ + 0.056954 L-cysteine + 0.016287 dATP + 0.010589 dCTP + 0.010589 dGTP + DNA replication + 0.016287 dTTP + 0.0079397 FAD + 0.0079397 Fe2+ + 0.0079397 Fe3+ + 0.261 L-glutamine + 0.261 L-glutamate + 0.40933 Glycine + 0.0018061 glycerol teichoic acid (n=45), linked, unsubstituted + 0.0018061 glycerol teichoic acid (n=45), linked, D-ala substituted + 0.0018061 glycerol teichoic acid (n=45), linked, glucose substituted + 0.0079397 Reduced glutathione + 0.042403 GTP + 41.257 H+ + 0.081948 L-histidine + 0.0018061 Isoheptadecanoyllipoteichoic acid (n=24), linked, unsubstituted + 0.0018061 Isoheptadecanoyllipoteichoic acid (n=24), linked, N-acetyl-D-glucosamine + 0.0018061 Isoheptadecanoyllipoteichoic acid (n=24), linked, D-alanine substituted + 0.0018061 Isoheptadecanoyllipoteichoic acid (n=24), linked, glucose substituted + 0.27043 L-isoleucine + 0.0079397 potassium + 0.34746 L-leucine + 0.3237 L-lysine + 0.1135 L-methionine + 0.0079397 magnesium + 0.0079397 Mn2+ + 0.0079397 Menaquinone 8 + 0.0079397 NAD+ + 0.0079397 NADP+ + 0.0085871 phosphatidylethanolamine (dioctadecanoyl, n-C18:0) + 0.0085871 Phosphatidylethanolamine (14-methyl-hexadecanoyl, anteiso-C17) + 0.0085871 Phosphatidylethanolamine (15-methyl-hexadecanoyl, iso-C17) + 0.0085871 Phosphatidylglycerol (dioctadecanoyl, n-C18:0) + 0.0085871 Phosphatidylglycerol (14-methyl-hexadecanoyl, anteiso-C17) + 0.0085871 Phosphatidylglycerol (15-methyl-hexadecanoyl, iso-C17) + 0.17619 L-phenylalanine + 0.0079397 Protoheme + 0.16103 L-proline + Protein biosynthesis + 0.0079397 Putrescine + 0.0079397 Pyridoxal 5-phosphate + 0.0079397 Ubiquinone-8 + 0.0079397 Riboflavin + RNA transcription + 0.21675 L-serine + 0.0079397 Siroheme + 0.0079397 sulfate + 0.0079397 Spermidine + 0.0018061 Stearoyllipoteichoic acid (n=24), linked, unsubstituted + 0.0018061 Stearoyllipoteichoic acid (n=24), linked, N-acetyl-D-glucosamine + 0.0018061 Stearoyllipoteichoic acid (n=24), linked, D-alanine substituted + 0.0018061 Stearoyllipoteichoic acid (n=24), linked, glucose substituted + 0.0018061 minor teichoic acid (acetylgalactosamine glucose phosphate, n=30) + 0.0079397 5,6,7,8-Tetrahydrofolate + 0.0079397 Thiamine diphosphate + 0.18684 L-threonine + 0.054496 L-tryptophan + 0.11104 L-tyrosine + 0.0018061 Undecaprenyl diphosphate + 0.028225 UTP + 0.30772 L-valine + 0.0079397 Zinc => 0.0072242 Peptidoglycan polymer (n-1 subunits) + 41.257 ADP + 0.0079397 apoprotein + Produced biomass + 0.0079397 Cobinamide + 0.0079397 5,6-Dimethylbenzimidazole + 45.354 H2O + 41.2491 phosphate + 0.1849 Diphosphate  (cytosol)